One subsystem of AGORA2 Escherichia coli DEC10E, a genome-scale metabolic model of Escherichia coli DEC10E, version 2.01: 1153 reactions (part 4 of 5).

689. beta-glucuronidase reaction product export Ketoprofen (2-(3-Benzoylphenyl)Propionic Acid), periplasmatic
   Ketoprofen (2-(3-Benzoylphenyl)Propionic Acid) [cytosol] -> Ketoprofen (2-(3-Benzoylphenyl)Propionic Acid) [periplasm]

690. Ketoprofen (2-(3-Benzoylphenyl)Propionic Acid) diffusion extracellular to periplasm
   Ketoprofen (2-(3-Benzoylphenyl)Propionic Acid) [extracellular space] <-> Ketoprofen (2-(3-Benzoylphenyl)Propionic Acid) [periplasm]

691. potassium diffusion extracellular to periplasm
   potassium [extracellular space] <-> potassium [periplasm]

692. potassium transport via uniport reversible (facilitated diffusion), periplasmatic
   potassium [periplasm] <-> potassium [cytosol]

693. potassium proton antiporter irreversible, periplasmatic
   H+ [periplasm] + potassium [cytosol] -> H+ [cytosol] + potassium [periplasm]

694. Lactulose diffusion extracellular to periplasm
   Lactulose [extracellular space] <-> Lactulose [periplasm]

695. Lactulose transport via proton symport, periplasmatic
   H+ [periplasm] + Lactulose [periplasm] <-> H+ [cytosol] + Lactulose [cytosol]

696. D-lactate diffusion extracellular to periplasm
   D-lactate [extracellular space] <-> D-lactate [periplasm]

697. D-Lactate Transport via Proton Symport, periplasmatic
   H+ [periplasm] + D-lactate [periplasm] <-> H+ [cytosol] + D-lactate [cytosol]

698. L-lactate diffusion extracellular to periplasm
   L-lactate [extracellular space] <-> L-lactate [periplasm]

699. L-Lactate Reversible Transport via Proton Symport, periplasmatic
   H+ [periplasm] + L-lactate [periplasm] <-> H+ [cytosol] + L-lactate [cytosol]

700. Lactose diffusion extracellular to periplasm
   Lactose [extracellular space] <-> Lactose [periplasm]

701. lactose transport via ABC system (import), periplasmatic
   ATP [cytosol] + H2O [cytosol] + Lactose [periplasm] -> ADP [cytosol] + H+ [cytosol] + Lactose [cytosol] + phosphate [cytosol]

702. Lactose transport via proton symport, periplasmatic
   H+ [periplasm] + Lactose [periplasm] <-> H+ [cytosol] + Lactose [cytosol]

703. L-cysteate(1-) diffusion extracellular to periplasm
   L-cysteate(1-) [extracellular space] <-> L-cysteate(1-) [periplasm]

704. L-cysteate transport via ABC system, periplasmatic
   L-cysteate(1-) [periplasm] + ATP [cytosol] + H2O [cytosol] -> L-cysteate(1-) [cytosol] + ADP [cytosol] + H+ [cytosol] + phosphate [cytosol]

705. L-leucine diffusion extracellular to periplasm
   L-leucine [extracellular space] <-> L-leucine [periplasm]

706. L-leucine transport via ABC system, periplasmatic
   ATP [cytosol] + H2O [cytosol] + L-leucine [periplasm] -> ADP [cytosol] + H+ [cytosol] + L-leucine [cytosol] + phosphate [cytosol]

707. L-leucine reversible transport via proton symport, periplasmatic
   H+ [periplasm] + L-leucine [periplasm] <-> H+ [cytosol] + L-leucine [cytosol]

708. beta-glucuronidase reaction product export Losartan-E3174/ losartan-M6, periplasmatic
   Losartan-E3174/ losartan-M6 [cytosol] -> Losartan-E3174/ losartan-M6 [periplasm]

709. Losartan-E3174/ losartan-M6 diffusion extracellular to periplasm
   Losartan-E3174/ losartan-M6 [extracellular space] <-> Losartan-E3174/ losartan-M6 [periplasm]

710. Losartan-N1-glucuronide diffusion extracellular to periplasm
   Losartan-N1-glucuronide [extracellular space] <-> Losartan-N1-glucuronide [periplasm]

711. Glucuronate transport in via proton symport Losartan-N1-glucuronide, periplasmatic
   H+ [periplasm] + Losartan-N1-glucuronide [periplasm] -> H+ [cytosol] + Losartan-N1-glucuronide [cytosol]

712. Losartan-M4 (glucuronide derivative) diffusion extracellular to periplasm
   Losartan-M4 (glucuronide derivative) [extracellular space] <-> Losartan-M4 (glucuronide derivative) [periplasm]

713. Glucuronate transport in via proton symport Losartan-M4 (glucuronide derivative), periplasmatic
   H+ [periplasm] + Losartan-M4 (glucuronide derivative) [periplasm] -> H+ [cytosol] + Losartan-M4 (glucuronide derivative) [cytosol]

714. Losartan-N2-glucuronide / Losartan-M7 diffusion extracellular to periplasm
   Losartan-N2-glucuronide / Losartan-M7 [extracellular space] <-> Losartan-N2-glucuronide / Losartan-M7 [periplasm]

715. Glucuronate transport in via proton symport Losartan-N2-glucuronide / Losartan-M7, periplasmatic
   H+ [periplasm] + Losartan-N2-glucuronide / Losartan-M7 [periplasm] -> H+ [cytosol] + Losartan-N2-glucuronide / Losartan-M7 [cytosol]

716. beta-glucuronidase reaction product export Losartan, periplasmatic
   Losartan [cytosol] -> Losartan [periplasm]

717. Losartan diffusion extracellular to periplasm
   Losartan [extracellular space] <-> Losartan [periplasm]

718. Glycodeoxycholic Acid diffusion extracellular to periplasm
   Glycodeoxycholic Acid [extracellular space] <-> Glycodeoxycholic Acid [periplasm]

719. Maltohexaose diffusion extracellular to periplasm
   Maltohexaose [extracellular space] <-> Maltohexaose [periplasm]

720. maltohexaose transport via ABC system, periplasmatic
   ATP [cytosol] + H2O [cytosol] + Maltohexaose [periplasm] -> ADP [cytosol] + H+ [cytosol] + Maltohexaose [cytosol] + phosphate [cytosol]

721. maltotriose diffusion extracellular to periplasm
   maltotriose [extracellular space] <-> maltotriose [periplasm]

722. Maltotriose transport via ABC system, periplasmatic, EC 3.6.3
   ATP [cytosol] + H2O [cytosol] + maltotriose [periplasm] -> ADP [cytosol] + H+ [cytosol] + maltotriose [cytosol] + phosphate [cytosol]

723. Maltose diffusion extracellular to periplasm
   Maltose [extracellular space] <-> Maltose [periplasm]

724. maltose transport via ABC system, periplasmatic, EC 3.6.3.19
   ATP [cytosol] + H2O [cytosol] + Maltose [periplasm] -> ADP [cytosol] + H+ [cytosol] + Maltose [cytosol] + phosphate [cytosol]

725. maltose transport via PEP:Pyr PTS, periplasmatic
   Maltose [periplasm] + Phosphoenolpyruvate [cytosol] -> Maltose 6-phosphate [cytosol] + Pyruvate [cytosol]

726. (S)-malate(2-) diffusion extracellular to periplasm
   L-malate [extracellular space] <-> L-malate [periplasm]

727. Malate transport via proton symport (2 H), periplasmatic
   2 H+ [periplasm] + L-malate [periplasm] -> 2 H+ [cytosol] + L-malate [cytosol]

728. L-malate reversible transport via proton symport, periplasmatic
   H+ [periplasm] + L-malate [periplasm] <-> H+ [cytosol] + L-malate [cytosol]

729. D-Mannose 6-phosphate diffusion extracellular to periplasm
   D-Mannose 6-phosphate [extracellular space] <-> D-Mannose 6-phosphate [periplasm]

730. Mannose-6-phosphate transport via phosphate antiport, periplasmatic
   D-Mannose 6-phosphate [periplasm] + 2 phosphate [cytosol] -> D-Mannose 6-phosphate [cytosol] + 2 phosphate [periplasm]

731. mannotriose (beta-1,4) diffusion extracellular to periplasm
   mannotriose (beta-1,4) [extracellular space] <-> mannotriose (beta-1,4) [periplasm]

732. mannotriose transport via ABC transporter, periplasmatic
   ATP [cytosol] + H2O [cytosol] + mannotriose (beta-1,4) [periplasm] -> ADP [cytosol] + H+ [cytosol] + mannotriose (beta-1,4) [cytosol] + phosphate [cytosol]

733. D-Mannose diffusion extracellular to periplasm
   D-Mannose [extracellular space] <-> D-Mannose [periplasm]

734. mannose transport via ABC transporter, periplasmatic
   ATP [cytosol] + H2O [cytosol] + D-Mannose [periplasm] -> ADP [cytosol] + H+ [cytosol] + D-Mannose [cytosol] + phosphate [cytosol]

735. D-mannose transport via PEP:Pyr PTS, periplasmatic
   D-Mannose [periplasm] + Phosphoenolpyruvate [cytosol] -> D-Mannose 6-phosphate [cytosol] + Pyruvate [cytosol]

736. Midazolam-Glucuronide diffusion extracellular to periplasm
   Midazolam-Glucuronide [extracellular space] <-> Midazolam-Glucuronide [periplasm]

737. Glucuronate transport in via proton symport Midazolam-glucuronide, periplasmatic
   H+ [periplasm] + Midazolam-Glucuronide [periplasm] -> H+ [cytosol] + Midazolam-Glucuronide [cytosol]

738. Midazolam Glucuronide diffusion extracellular to periplasm
   Midazolam Glucuronide [extracellular space] <-> Midazolam Glucuronide [periplasm]

739. Glucuronate transport in via proton symport Midazolam Glucuronide, periplasmatic
   H+ [periplasm] + Midazolam Glucuronide [periplasm] -> H+ [cytosol] + Midazolam Glucuronide [cytosol]

740. beta-glucuronidase reaction product export Midazolam, periplasmatic
   Midazolam [cytosol] -> Midazolam [periplasm]

741. Midazolam diffusion extracellular to periplasm
   Midazolam [extracellular space] <-> Midazolam [periplasm]

742. Melibiose diffusion extracellular to periplasm
   Melibiose [extracellular space] <-> Melibiose [periplasm]

743. Melibiose transport in via symport, reversible, periplasmatic
   H+ [periplasm] + Melibiose [periplasm] <-> H+ [cytosol] + Melibiose [cytosol]

744. methanol diffusion extracellular to periplasm
   methanol [extracellular space] <-> methanol [periplasm]

745. Methanol Diffusion, periplasmatic
   methanol [periplasm] <-> methanol [cytosol]

746. L-methionyl-L-alanine diffusion extracellular to periplasm
   L-methionyl-L-alanine [extracellular space] <-> L-methionyl-L-alanine [periplasm]

747. L-methionyl-L-alanine transport via ABC system, periplasmatic
   ATP [cytosol] + H2O [cytosol] + L-methionyl-L-alanine [periplasm] -> ADP [cytosol] + H+ [cytosol] + L-methionyl-L-alanine [cytosol] + phosphate [cytosol]

748. L-methionine-R-sulfoxide diffusion extracellular to periplasm
   L-methionine-R-sulfoxide [extracellular space] <-> L-methionine-R-sulfoxide [periplasm]

749. L-methionine R-oxide transport via ABC system, periplasmatic
   ATP [cytosol] + H2O [cytosol] + L-methionine-R-sulfoxide [periplasm] -> ADP [cytosol] + H+ [cytosol] + L-methionine-R-sulfoxide [cytosol] + phosphate [cytosol]

750. L-Methionine Sulfoxide diffusion extracellular to periplasm
   L-Methionine Sulfoxide [extracellular space] <-> L-Methionine Sulfoxide [periplasm]

751. L-methionine S-oxide transport via ABC system, periplasmatic
   ATP [cytosol] + H2O [cytosol] + L-Methionine Sulfoxide [periplasm] -> ADP [cytosol] + H+ [cytosol] + L-Methionine Sulfoxide [cytosol] + phosphate [cytosol]

752. D-Methionine diffusion extracellular to periplasm
   D-Methionine [extracellular space] <-> D-Methionine [periplasm]

753. D-methionine transport via ABC system, periplasmatic
   ATP [cytosol] + H2O [cytosol] + D-Methionine [periplasm] -> ADP [cytosol] + H+ [cytosol] + D-Methionine [cytosol] + phosphate [cytosol]

754. L-methionine diffusion extracellular to periplasm
   L-methionine [extracellular space] <-> L-methionine [periplasm]

755. L-methionine transport via ABC system, periplasmatic
   ATP [cytosol] + H2O [cytosol] + L-methionine [periplasm] -> ADP [cytosol] + H+ [cytosol] + L-methionine [cytosol] + phosphate [cytosol]

756. magnesium diffusion extracellular to periplasm
   magnesium [extracellular space] <-> magnesium [periplasm]

757. magnesium transport via ABC system, periplasmatic
   ATP [cytosol] + H2O [cytosol] + magnesium [periplasm] -> ADP [cytosol] + H+ [cytosol] + magnesium [cytosol] + phosphate [cytosol]

758. magnesium transport in/out via permease (no H+), periplasmatic
   magnesium [cytosol] <-> magnesium [periplasm]

759. Misonidazole Glucuronide diffusion extracellular to periplasm
   Misonidazole Glucuronide [extracellular space] <-> Misonidazole Glucuronide [periplasm]

760. Glucuronate transport in via proton symport Misonidazole Glucuronide, periplasmatic
   H+ [periplasm] + Misonidazole Glucuronide [periplasm] -> H+ [cytosol] + Misonidazole Glucuronide [cytosol]

761. beta-glucuronidase reaction product export Misonidazole, periplasmatic
   Misonidazole [cytosol] -> Misonidazole [periplasm]

762. Misonidazole diffusion extracellular to periplasm
   Misonidazole [extracellular space] <-> Misonidazole [periplasm]

763. Menaquinone Secretion/ Uptake (Menaquinone 8), periplasmatic
   Menaquinone 8 [cytosol] <-> Menaquinone 8 [periplasm]

764. Menaquinone 8 diffusion extracellular to periplasm
   Menaquinone 8 [extracellular space] <-> Menaquinone 8 [periplasm]

765. Mn2+ diffusion extracellular to periplasm
   Mn2+ [extracellular space] <-> Mn2+ [periplasm]

766. manganese transport in via proton symport, periplasmatic
   H+ [periplasm] + Mn2+ [periplasm] -> H+ [cytosol] + Mn2+ [cytosol]

767. D-Mannitol diffusion extracellular to periplasm
   D-Mannitol [extracellular space] <-> D-Mannitol [periplasm]

768. mannitol transport via PEP:Pyr PTS, periplasmatic
   D-Mannitol [periplasm] + Phosphoenolpyruvate [cytosol] -> D-Mannitol 1-phosphate [cytosol] + Pyruvate [cytosol]

769. 3-(n-Morpholino)Propanesulfonic Acid diffusion extracellular to periplasm
   3-(n-Morpholino)Propanesulfonic Acid [extracellular space] <-> 3-(n-Morpholino)Propanesulfonic Acid [periplasm]

770. MOPS transport via ABC system, periplasmatic
   ATP [cytosol] + H2O [cytosol] + 3-(n-Morpholino)Propanesulfonic Acid [periplasm] -> ADP [cytosol] + H+ [cytosol] + 3-(n-Morpholino)Propanesulfonic Acid [cytosol] + phosphate [cytosol]

771. Menaquinone 7 secretion, periplasmatic
   Menaquinone 7 [cytosol] -> Menaquinone 7 [periplasm]

772. Menaquinone 7 diffusion extracellular to periplasm
   Menaquinone 7 [extracellular space] <-> Menaquinone 7 [periplasm]

773. Morphine 3-Glucuronide diffusion extracellular to periplasm
   Morphine 3-Glucuronide [extracellular space] <-> Morphine 3-Glucuronide [periplasm]

774. Glucuronate transport in via proton symport Morphine 3-Glucuronide, periplasmatic
   H+ [periplasm] + Morphine 3-Glucuronide [periplasm] -> H+ [cytosol] + Morphine 3-Glucuronide [cytosol]

775. Morphine 6-Glucuronide diffusion extracellular to periplasm
   Morphine 6-Glucuronide [extracellular space] <-> Morphine 6-Glucuronide [periplasm]

776. Glucuronate transport in via proton symport Morphine 6-Glucuronide, periplasmatic
   H+ [periplasm] + Morphine 6-Glucuronide [periplasm] -> H+ [cytosol] + Morphine 6-Glucuronide [cytosol]

777. beta-glucuronidase reaction product export Morphine, periplasmatic
   Morphine [cytosol] -> Morphine [periplasm]

778. Morphine diffusion extracellular to periplasm
   Morphine [extracellular space] <-> Morphine [periplasm]

779. methanesulfonate diffusion extracellular to periplasm
   methanesulfonate [extracellular space] <-> methanesulfonate [periplasm]

780. methanesulfonate transport via ABC system (periplasm), periplasmatic
   ATP [cytosol] + H2O [cytosol] + methanesulfonate [periplasm] -> ADP [cytosol] + H+ [cytosol] + methanesulfonate [cytosol] + phosphate [cytosol]

781. Transport of Thf, Extracellular , periplasmatic
   5-Methyltetrahydrofolate [cytosol] -> 5-Methyltetrahydrofolate [periplasm]

782. Metronidazole Beta-D-Glucuronide diffusion extracellular to periplasm
   Metronidazole Beta-D-Glucuronide [extracellular space] <-> Metronidazole Beta-D-Glucuronide [periplasm]

783. Glucuronate transport in via proton symport Metronidazole Beta-D-Glucuronide, periplasmatic
   H+ [periplasm] + Metronidazole Beta-D-Glucuronide [periplasm] -> H+ [cytosol] + Metronidazole Beta-D-Glucuronide [cytosol]

784. beta-glucuronidase reaction product export Metronidazole, periplasmatic
   Metronidazole [cytosol] -> Metronidazole [periplasm]

785. Metronidazole diffusion extracellular to periplasm
   Metronidazole [extracellular space] <-> Metronidazole [periplasm]

786. Sodium diffusion extracellular to periplasm
   Sodium [extracellular space] <-> Sodium [periplasm]

787. Nicotinic acid transport by proton symport reversible, periplasmatic
   H+ [cytosol] + Nicotinate [cytosol] <-> H+ [periplasm] + Nicotinate [periplasm]

788. Nicotinate diffusion extracellular to periplasm
   Nicotinate [extracellular space] <-> Nicotinate [periplasm]

789. Sodium Proton Antiporter (H:Na Is 1:1), periplasmatic
   H+ [periplasm] + Sodium [cytosol] <-> H+ [cytosol] + Sodium [periplasm]

790. Nicotinamide transport by proton symport reversible, periplasmatic
   H+ [cytosol] + Nicotinamide [cytosol] <-> H+ [periplasm] + Nicotinamide [periplasm]

791. Nicotinamide diffusion extracellular to periplasm
   Nicotinamide [extracellular space] <-> Nicotinamide [periplasm]

792. Nitrosochloramphenicol diffusion extracellular to periplasm
   Nitrosochloramphenicol [extracellular space] <-> Nitrosochloramphenicol [periplasm]

793. Transport of Ammonium ion, periplasmatic
   Ammonium [periplasm] <-> Ammonium [cytosol]

794. Ammonium diffusion extracellular to periplasm
   Ammonium [extracellular space] <-> Ammonium [periplasm]

795. NMN diffusion extracellular to periplasm
   NMN [extracellular space] <-> NMN [periplasm]

796. NMN permease, periplasmatic
   NMN [periplasm] -> NMN [cytosol]

797. Nitrite diffusion extracellular to periplasm
   Nitrite [extracellular space] <-> Nitrite [periplasm]

798. nitrite transport in via proton symport, reversible, periplasmatic
   H+ [periplasm] + Nitrite [periplasm] <-> H+ [cytosol] + Nitrite [cytosol]

799. nitrate transport in via nitrite antiport, periplasmatic
   Nitrite [cytosol] + Nitrate [periplasm] -> Nitrite [periplasm] + Nitrate [cytosol]

800. Nitrate diffusion extracellular to periplasm
   Nitrate [extracellular space] <-> Nitrate [periplasm]

801. nitrate transport via ABC system, periplasmatic, EC 3.6.3.26
   ATP [cytosol] + H2O [cytosol] + Nitrate [periplasm] -> ADP [cytosol] + H+ [cytosol] + Nitrate [cytosol] + phosphate [cytosol]

802. nitrate transport in via proton symport, periplasmatic
   H+ [periplasm] + Nitrate [periplasm] -> H+ [cytosol] + Nitrate [cytosol]

803. Nisoldipine (M5) Glucuronide diffusion extracellular to periplasm
   Nisoldipine (M5) Glucuronide [extracellular space] <-> Nisoldipine (M5) Glucuronide [periplasm]

804. Glucuronate transport in via proton symport Nisoldipine (M5) Glucuronide, periplasmatic
   H+ [periplasm] + Nisoldipine (M5) Glucuronide [periplasm] -> H+ [cytosol] + Nisoldipine (M5) Glucuronide [cytosol]

805. beta-glucuronidase reaction product export Nisoldipine (M5), periplasmatic
   Nisoldipine (M5) [cytosol] -> Nisoldipine (M5) [periplasm]

806. Nisoldipine (M5) diffusion extracellular to periplasm
   Nisoldipine (M5) [extracellular space] <-> Nisoldipine (M5) [periplasm]

807. Norverapamil Glucuronide diffusion extracellular to periplasm
   Norverapamil Glucuronide [extracellular space] <-> Norverapamil Glucuronide [periplasm]

808. Glucuronate transport in via proton symport Norverapamil Glucuronide, periplasmatic
   H+ [periplasm] + Norverapamil Glucuronide [periplasm] -> H+ [cytosol] + Norverapamil Glucuronide [cytosol]

809. Norverapamil diffusion extracellular to periplasm
   Norverapamil [extracellular space] <-> Norverapamil [periplasm]

810. Nitrazepam, Benzalin, Neozepam diffusion extracellular to periplasm
   Nitrazepam, Benzalin, Neozepam [extracellular space] <-> Nitrazepam, Benzalin, Neozepam [periplasm]

811. N-Hydroxylated Phenacetin Glucuronide diffusion extracellular to periplasm
   N-Hydroxylated Phenacetin Glucuronide [extracellular space] <-> N-Hydroxylated Phenacetin Glucuronide [periplasm]

812. Glucuronate transport in via proton symport N-Hydroxylated Phenacetin Glucuronide, periplasmatic
   N-Hydroxylated Phenacetin Glucuronide [periplasm] + H+ [periplasm] -> N-Hydroxylated Phenacetin Glucuronide [cytosol] + H+ [cytosol]

813. beta-glucuronidase reaction product export N-Hydroxylated Phenacetin, periplasmatic
   N-Hydroxylated Phenacetin [cytosol] -> N-Hydroxylated Phenacetin [periplasm]

814. N-Hydroxylated Phenacetin diffusion extracellular to periplasm
   N-Hydroxylated Phenacetin [extracellular space] <-> N-Hydroxylated Phenacetin [periplasm]

815. O2 transport in via diffusion, periplasmatic
   O2 [periplasm] -> O2 [cytosol]

816. O2 diffusion extracellular to periplasm
   O2 [extracellular space] <-> O2 [periplasm]

817. octadecanoate (n-C18:0) diffusion extracellular to periplasm
   octadecanoate (n-C18:0) [extracellular space] <-> octadecanoate (n-C18:0) [periplasm]

818. Octadecanoate transport via proton symport, periplasmatic
   H+ [periplasm] + octadecanoate (n-C18:0) [periplasm] -> H+ [cytosol] + octadecanoate (n-C18:0) [cytosol]

819. O-Desmethylepigalantamine Glucuronide diffusion extracellular to periplasm
   O-Desmethylepigalantamine Glucuronide [extracellular space] <-> O-Desmethylepigalantamine Glucuronide [periplasm]

820. Glucuronate transport in via proton symport O-Desmethylepigalantamine Glucuronide, periplasmatic
   H+ [periplasm] + O-Desmethylepigalantamine Glucuronide [periplasm] -> H+ [cytosol] + O-Desmethylepigalantamine Glucuronide [cytosol]

821. beta-glucuronidase reaction product export O-Desmethylepigalantamine, periplasmatic
   O-Desmethylepigalantamine [cytosol] -> O-Desmethylepigalantamine [periplasm]

822. O-Desmethylepigalantamine diffusion extracellular to periplasm
   O-Desmethylepigalantamine [extracellular space] <-> O-Desmethylepigalantamine [periplasm]

823. O-Desmethylgalantamine Glucuronide diffusion extracellular to periplasm
   O-Desmethylgalantamine Glucuronide [extracellular space] <-> O-Desmethylgalantamine Glucuronide [periplasm]

824. Glucuronate transport in via proton symport O-Desmethylgalantamine Glucuronide, periplasmatic
   H+ [periplasm] + O-Desmethylgalantamine Glucuronide [periplasm] -> H+ [cytosol] + O-Desmethylgalantamine Glucuronide [cytosol]

825. beta-glucuronidase reaction product export O-Desmethylgalantamine, periplasmatic
   O-Desmethylgalantamine [cytosol] -> O-Desmethylgalantamine [periplasm]

826. O-Desmethylgalantamine diffusion extracellular to periplasm
   O-Desmethylgalantamine [extracellular space] <-> O-Desmethylgalantamine [periplasm]

827. Etravarine Monohydroxylated Glucuronide (M7) diffusion extracellular to periplasm
   Etravarine Monohydroxylated Glucuronide (M7) [extracellular space] <-> Etravarine Monohydroxylated Glucuronide (M7) [periplasm]

828. Glucuronate transport in via proton symport Etravarine Monohydroxylated Glucuronide (M7), periplasmatic
   H+ [periplasm] + Etravarine Monohydroxylated Glucuronide (M7) [periplasm] -> H+ [cytosol] + Etravarine Monohydroxylated Glucuronide (M7) [cytosol]

829. beta-glucuronidase reaction product export Etravarine Monohydroxylated (M1  M2  M3), periplasmatic
   Etravarine Monohydroxylated (M1, M2, M3) [cytosol] -> Etravarine Monohydroxylated (M1, M2, M3) [periplasm]

830. Etravarine Monohydroxylated (M1, M2, M3) diffusion extracellular to periplasm
   Etravarine Monohydroxylated (M1, M2, M3) [extracellular space] <-> Etravarine Monohydroxylated (M1, M2, M3) [periplasm]

831. Phenobarbital O-Glucuronide diffusion extracellular to periplasm
   Phenobarbital O-Glucuronide [extracellular space] <-> Phenobarbital O-Glucuronide [periplasm]

832. Glucuronate transport in via proton symport Phenobarbital O-Glucuronide, periplasmatic
   H+ [periplasm] + Phenobarbital O-Glucuronide [periplasm] -> H+ [cytosol] + Phenobarbital O-Glucuronide [cytosol]

833. beta-glucuronidase reaction product export P-Hydroxyphenobarbital, periplasmatic
   P-Hydroxyphenobarbital [cytosol] -> P-Hydroxyphenobarbital [periplasm]

834. P-Hydroxyphenobarbital diffusion extracellular to periplasm
   P-Hydroxyphenobarbital [extracellular space] <-> P-Hydroxyphenobarbital [periplasm]

835. Oxalate secretion by diffusion, periplasmatic
   oxalate(2-) [cytosol] -> oxalate(2-) [periplasm]

836. oxalate(2-) diffusion extracellular to periplasm
   oxalate(2-) [extracellular space] <-> oxalate(2-) [periplasm]

837. phenylacetate diffusion extracellular to periplasm
   phenylacetate [extracellular space] <-> phenylacetate [periplasm]

838. phenylacetate transport in via proton symporter, periplasmatic
   H+ [periplasm] + phenylacetate [periplasm] <-> H+ [cytosol] + phenylacetate [cytosol]

839. Lead diffusion extracellular to periplasm
   Lead [extracellular space] <-> Lead [periplasm]

840. Lead (Pb+2) ABC transporter, periplasmatic
   ATP [cytosol] + H2O [cytosol] + Lead [cytosol] -> ADP [cytosol] + H+ [cytosol] + Lead [periplasm] + phosphate [cytosol]

841. p-Cresol diffusion extracellular to periplasm
   p-Cresol [extracellular space] <-> p-Cresol [periplasm]

842. p-cresol transport via proton symport, periplasmatic
   H+ [periplasm] + p-Cresol [periplasm] <-> H+ [cytosol] + p-Cresol [cytosol]

843. Protoheme diffusion extracellular to periplasm
   Protoheme [extracellular space] <-> Protoheme [periplasm]

844. Heme transport via ABC system, periplasmatic
   ATP [cytosol] + H2O [cytosol] + Protoheme [periplasm] -> ADP [cytosol] + H+ [cytosol] + Protoheme [cytosol] + phosphate [cytosol]

845. L-phenylalanine diffusion extracellular to periplasm
   L-phenylalanine [extracellular space] <-> L-phenylalanine [periplasm]

846. L-phenylalanine transport via proton symport, periplasmatic
   H+ [periplasm] + L-phenylalanine [periplasm] -> H+ [cytosol] + L-phenylalanine [cytosol]

847. Transport of L-Phenylalanine  via Diffusion, periplasmatic
   L-phenylalanine [periplasm] <-> L-phenylalanine [cytosol]

848. 3-(3-Hydroxyphenyl)Propionate Glucuronide diffusion extracellular to periplasm
   3-(3-Hydroxyphenyl)Propionate Glucuronide [extracellular space] <-> 3-(3-Hydroxyphenyl)Propionate Glucuronide [periplasm]

849. Glucuronate transport in via proton symport 3-(3-Hydroxyphenyl)Propionate Glucuronide, periplasmatic
   H+ [periplasm] + 3-(3-Hydroxyphenyl)Propionate Glucuronide [periplasm] -> H+ [cytosol] + 3-(3-Hydroxyphenyl)Propionate Glucuronide [cytosol]

850. beta-glucuronidase reaction product export 3-(3-hydroxyphenyl)propionate, periplasmatic
   p-hydroxyphenylpropionic acid [cytosol] -> p-hydroxyphenylpropionic acid [periplasm]

851. p-hydroxyphenylpropionic acid diffusion extracellular to periplasm
   p-hydroxyphenylpropionic acid [extracellular space] <-> p-hydroxyphenylpropionic acid [periplasm]

852. Phenacetin Glucuronide diffusion extracellular to periplasm
   Phenacetin Glucuronide [extracellular space] <-> Phenacetin Glucuronide [periplasm]

853. Glucuronate transport in via proton symport Phenacetin Glucuronide, periplasmatic
   H+ [periplasm] + Phenacetin Glucuronide [periplasm] -> H+ [cytosol] + Phenacetin Glucuronide [cytosol]

854. Pimelate diffusion extracellular to periplasm
   Pimelate [extracellular space] <-> Pimelate [periplasm]

855. pimelate transport via diffusion, reversible, periplasmatic
   Pimelate [periplasm] <-> Pimelate [cytosol]

856. phosphate transport via ABC system, periplasmatic
   ATP [cytosol] + H2O [cytosol] + phosphate [periplasm] -> ADP [cytosol] + H+ [cytosol] + 2 phosphate [cytosol]

857. PIt6b irreversible, periplasmatic
   H+ [periplasm] + phosphate [periplasm] -> H+ [cytosol] + phosphate [cytosol]

858. PIt7ir, periplasmatic
   3 Sodium [periplasm] + phosphate [periplasm] -> 3 Sodium [cytosol] + phosphate [cytosol]

859. hydrogenphosphate diffusion extracellular to periplasm
   phosphate [extracellular space] <-> phosphate [periplasm]

860. (R)-Pantothenate diffusion extracellular to periplasm
   (R)-Pantothenate [extracellular space] <-> (R)-Pantothenate [periplasm]

861. Pantothenate sodium symporter, periplasmatic
   Sodium [periplasm] + (R)-Pantothenate [periplasm] -> Sodium [cytosol] + (R)-Pantothenate [cytosol]

862. Propionate transport via proton symport reversible, periplasmatic
   H+ [cytosol] + Propionate [cytosol] <-> H+ [periplasm] + Propionate [periplasm]

863. propionate diffusion extracellular to periplasm
   Propionate [extracellular space] <-> Propionate [periplasm]

864. Diphosphate exporter, periplasmatic
   Diphosphate [cytosol] -> Diphosphate [periplasm]

865. Diphosphate diffusion extracellular to periplasm
   Diphosphate [extracellular space] <-> Diphosphate [periplasm]

866. Phenylpropanoate diffusion extracellular to periplasm
   Phenylpropanoate [extracellular space] <-> Phenylpropanoate [periplasm]

867. 3-phenylpropionate transport via proton symport, reversible, periplasmatic
   H+ [periplasm] + Phenylpropanoate [periplasm] <-> H+ [cytosol] + Phenylpropanoate [cytosol]

868. Probenecid Acyl Beta-D-Glucuronide diffusion extracellular to periplasm
   Probenecid Acyl Beta-D-Glucuronide [extracellular space] <-> Probenecid Acyl Beta-D-Glucuronide [periplasm]

869. Glucuronate transport in via proton symport Probenecid Acyl Beta-D-Glucuronide, periplasmatic
   H+ [periplasm] + Probenecid Acyl Beta-D-Glucuronide [periplasm] -> H+ [cytosol] + Probenecid Acyl Beta-D-Glucuronide [cytosol]

870. beta-glucuronidase reaction product export Probenecid, periplasmatic
   Probenecid [cytosol] -> Probenecid [periplasm]

871. Probenecid diffusion extracellular to periplasm
   Probenecid [extracellular space] <-> Probenecid [periplasm]

872. Prontosil Glucuronide diffusion extracellular to periplasm
   Prontosil Glucuronide [extracellular space] <-> Prontosil Glucuronide [periplasm]

873. Glucuronate transport in via proton symport Prontosil Glucuronide, periplasmatic
   H+ [periplasm] + Prontosil Glucuronide [periplasm] -> H+ [cytosol] + Prontosil Glucuronide [cytosol]

874. beta-glucuronidase reaction product export Prontosil, periplasmatic
   Prontosil [cytosol] -> Prontosil [periplasm]

875. Prontosil diffusion extracellular to periplasm
   Prontosil [extracellular space] <-> Prontosil [periplasm]

876. Propranolol Glucuronide diffusion extracellular to periplasm
   Propranolol Glucuronide [extracellular space] <-> Propranolol Glucuronide [periplasm]

877. Glucuronate transport in via proton symport Propranolol Glucuronide, periplasmatic
   H+ [periplasm] + Propranolol Glucuronide [periplasm] -> H+ [cytosol] + Propranolol Glucuronide [cytosol]

878. beta-glucuronidase reaction product export Propranolol, periplasmatic
   Propranolol [cytosol] -> Propranolol [periplasm]

879. Propranolol diffusion extracellular to periplasm
   Propranolol [extracellular space] <-> Propranolol [periplasm]

880. L-proline diffusion extracellular to periplasm
   L-proline [extracellular space] <-> L-proline [periplasm]

881. Transport of Proline via Pat4, periplasmatic
   L-proline [periplasm] <-> L-proline [cytosol]

882. L-proline transport via ABC system, periplasmatic
   ATP [cytosol] + H2O [cytosol] + L-proline [periplasm] -> ADP [cytosol] + H+ [cytosol] + phosphate [cytosol] + L-proline [cytosol]

883. L proline transport in via proton symport, periplasmatic
   H+ [periplasm] + L-proline [periplasm] -> H+ [cytosol] + L-proline [cytosol]

884. Na+/Proline-L Symporter, periplasmatic
   Sodium [periplasm] + L-proline [periplasm] -> Sodium [cytosol] + L-proline [cytosol]

885. Paroxetine Mii Glucuronide diffusion extracellular to periplasm
   Paroxetine Mii Glucuronide [extracellular space] <-> Paroxetine Mii Glucuronide [periplasm]

886. Glucuronate transport in via proton symport Paroxetine Mii Glucuronide, periplasmatic
   H+ [periplasm] + Paroxetine Mii Glucuronide [periplasm] -> H+ [cytosol] + Paroxetine Mii Glucuronide [cytosol]

887. beta-glucuronidase reaction product export Paroxetine Mii, periplasmatic
   Paroxetine Mii [cytosol] -> Paroxetine Mii [periplasm]

888. Paroxetine Mii diffusion extracellular to periplasm
   Paroxetine Mii [extracellular space] <-> Paroxetine Mii [periplasm]

889. Paroxetine Mi Glucuronide diffusion extracellular to periplasm
   Paroxetine Mi Glucuronide [extracellular space] <-> Paroxetine Mi Glucuronide [periplasm]

890. Glucuronate transport in via proton symport Paroxetine Mi Glucuronide, periplasmatic
   H+ [periplasm] + Paroxetine Mi Glucuronide [periplasm] -> H+ [cytosol] + Paroxetine Mi Glucuronide [cytosol]

891. beta-glucuronidase reaction product export Paroxetine Mi, periplasmatic
   Paroxetine Mi [cytosol] -> Paroxetine Mi [periplasm]

892. Paroxetine Mi diffusion extracellular to periplasm
   Paroxetine Mi [extracellular space] <-> Paroxetine Mi [periplasm]

893. pitavastatin-glucuronide diffusion extracellular to periplasm
   pitavastatin-glucuronide [extracellular space] <-> pitavastatin-glucuronide [periplasm]

894. Glucuronate transport in via proton symport pitavastatin-glucuronide, periplasmatic
   H+ [periplasm] + pitavastatin-glucuronide [periplasm] -> H+ [cytosol] + pitavastatin-glucuronide [cytosol]

895. beta-glucuronidase reaction product export pitavastatin, periplasmatic
   pitavastatin [cytosol] -> pitavastatin [periplasm]

896. pitavastatin diffusion extracellular to periplasm
   pitavastatin [extracellular space] <-> pitavastatin [periplasm]

897. pravastatin glucuronide diffusion extracellular to periplasm
   pravastatin glucuronide [extracellular space] <-> pravastatin glucuronide [periplasm]

898. Glucuronate transport in via proton symport pravastatin glucuronide, periplasmatic
   H+ [periplasm] + pravastatin glucuronide [periplasm] -> H+ [cytosol] + pravastatin glucuronide [cytosol]

899. beta-glucuronidase reaction product export pravastatin, periplasmatic
   pravastatin [cytosol] -> pravastatin [periplasm]

900. pravastatin diffusion extracellular to periplasm
   pravastatin [extracellular space] <-> pravastatin [periplasm]

901. Pyridoxamine diffusion extracellular to periplasm
   Pyridoxamine [extracellular space] <-> Pyridoxamine [periplasm]

902. Pyridoxamine transport via ECF transporter, periplasmatic
   ATP [cytosol] + H2O [cytosol] + Pyridoxamine [periplasm] -> ADP [cytosol] + H+ [cytosol] + phosphate [cytosol] + Pyridoxamine [cytosol]

903. Pyridoxine diffusion extracellular to periplasm
   Pyridoxine [extracellular space] <-> Pyridoxine [periplasm]

904. Pyridoxine transport via ECF transporter, periplasmatic
   ATP [cytosol] + H2O [cytosol] + Pyridoxine [periplasm] -> ADP [cytosol] + H+ [cytosol] + phosphate [cytosol] + Pyridoxine [cytosol]

905. Pyridoxal diffusion extracellular to periplasm
   Pyridoxal [extracellular space] <-> Pyridoxal [periplasm]

906. Pyridoxal transport via ECF transporter, periplasmatic
   ATP [cytosol] + H2O [cytosol] + Pyridoxal [periplasm] -> ADP [cytosol] + H+ [cytosol] + phosphate [cytosol] + Pyridoxal [cytosol]

907. Lactam N-Glucuronide Of R406 diffusion extracellular to periplasm
   Lactam N-Glucuronide Of R406 [extracellular space] <-> Lactam N-Glucuronide Of R406 [periplasm]

908. Glucuronate transport in via proton symport Lactam N-Glucuronide Of R406, periplasmatic
   H+ [periplasm] + Lactam N-Glucuronide Of R406 [periplasm] -> H+ [cytosol] + Lactam N-Glucuronide Of R406 [cytosol]

909. beta-glucuronidase reaction product export R406, periplasmatic
   R406 [cytosol] -> R406 [periplasm]

910. R406 diffusion extracellular to periplasm
   R406 [extracellular space] <-> R406 [periplasm]

911. Glucuronide R529 diffusion extracellular to periplasm
   Glucuronide R529 [extracellular space] <-> Glucuronide R529 [periplasm]

912. Glucuronate transport in via proton symport Glucuronide R529, periplasmatic
   H+ [periplasm] + Glucuronide R529 [periplasm] -> H+ [cytosol] + Glucuronide R529 [cytosol]

913. beta-glucuronidase reaction product export R529, periplasmatic
   R529 [cytosol] -> R529 [periplasm]

914. R529 diffusion extracellular to periplasm
   R529 [extracellular space] <-> R529 [periplasm]

915. R788 (Fostamatinib) diffusion extracellular to periplasm
   R788 (Fostamatinib) [extracellular space] <-> R788 (Fostamatinib) [periplasm]

916. regorafenib-N-?î?Ö-glucuronide diffusion extracellular to periplasm
   regorafenib-N-ß-glucuronide [extracellular space] <-> regorafenib-N-ß-glucuronide [periplasm]

917. Glucuronate transport in via proton symport regorafenib-glucuronide, periplasmatic
   H+ [periplasm] + regorafenib-N-ß-glucuronide [periplasm] -> H+ [cytosol] + regorafenib-N-ß-glucuronide [cytosol]

918. beta-glucuronidase reaction product export regorafenib, periplasmatic
   Regorafenib [cytosol] -> Regorafenib [periplasm]

919. Regorafenib diffusion extracellular to periplasm
   Regorafenib [extracellular space] <-> Regorafenib [periplasm]

920. Repaglinide Acyl-Beta-D-Glucuronide diffusion extracellular to periplasm
   Repaglinide Acyl-Beta-D-Glucuronide [extracellular space] <-> Repaglinide Acyl-Beta-D-Glucuronide [periplasm]

921. Glucuronate transport in via proton symport Repaglinide Acyl-Beta-D-Glucuronide, periplasmatic
   H+ [periplasm] + Repaglinide Acyl-Beta-D-Glucuronide [periplasm] -> H+ [cytosol] + Repaglinide Acyl-Beta-D-Glucuronide [cytosol]

922. beta-glucuronidase reaction product export Repaglinide, periplasmatic
   Repaglinide [cytosol] -> Repaglinide [periplasm]

923. Repaglinide diffusion extracellular to periplasm
   Repaglinide [extracellular space] <-> Repaglinide [periplasm]

924. Riboflavin diffusion extracellular to periplasm
   Riboflavin [extracellular space] <-> Riboflavin [periplasm]

925. riboflavin transport in via proton symport reversible, periplasmatic
   H+ [periplasm] + Riboflavin [periplasm] <-> H+ [cytosol] + Riboflavin [cytosol]

926. D-ribose diffusion extracellular to periplasm
   D-ribose [extracellular space] <-> D-ribose [periplasm]

927. D-ribose transport via ABC system, periplasmatic, EC 3.6.3.17
   ATP [cytosol] + H2O [cytosol] + D-ribose [periplasm] -> ADP [cytosol] + H+ [cytosol] + phosphate [cytosol] + D-ribose [cytosol]

928. D-ribose transport out via ABC system, periplasmatic
   ATP [cytosol] + H2O [cytosol] + D-ribose [cytosol] -> ADP [cytosol] + H+ [cytosol] + phosphate [cytosol] + D-ribose [periplasm]

929. L-Rhamnose diffusion extracellular to periplasm
   L-Rhamnose [extracellular space] <-> L-Rhamnose [periplasm]

930. L-rhamnose transport via proton symport, periplasmatic
   H+ [periplasm] + L-Rhamnose [periplasm] <-> H+ [cytosol] + L-Rhamnose [cytosol]

931. SKF 104557 Carbamyl Glucuronide diffusion extracellular to periplasm
   SKF 104557 Carbamyl Glucuronide [extracellular space] <-> SKF 104557 Carbamyl Glucuronide [periplasm]

932. Glucuronate transport in via proton symport SKF 104557 Carbamyl Glucuronide, periplasmatic
   H+ [periplasm] + SKF 104557 Carbamyl Glucuronide [periplasm] -> H+ [cytosol] + SKF 104557 Carbamyl Glucuronide [cytosol]

933. beta-glucuronidase reaction product export SKF 104557  (N-Despropyl Ropinirole), periplasmatic
   SKF 104557 (N-Despropyl Ropinirole) [cytosol] -> SKF 104557 (N-Despropyl Ropinirole) [periplasm]

Subsystem: Transport, periplasmatic